A KEGG organism pathway
Organism: Sulfitobacter sp. S190 (Prokaryotes > Bacteria > Alphaproteobacteria > Sulfitobacter)
The steps and any description are KEGG's general ones. This genome's genes are matched to them by orthology.
Only part of this genome's gene assignments is listed here.

## Reactions
* Anthranilate => Anthraniloyl-CoA. ATP + Anthranilate + CoA <=> AMP + Diphosphate + Anthraniloyl-CoA (R00982, EC 6.2.1.32). Catalysed by 2-aminobenzoate-CoA ligase: K3756_10255.
* Anthraniloyl-CoA => 2-Amino-5-oxocyclohex-1-enecarbonyl-CoA. Anthraniloyl-CoA + Oxygen + 2 NADH + 2 H+ <=> 2-Amino-5-oxocyclohex-1-enecarbonyl-CoA + H2O + 2 NAD+ (R03998, EC 1.14.13.40). Catalysed by anthraniloyl-CoA monooxygenase: K3756_10280.
* Anthraniloyl-CoA => 2-Amino-5-oxocyclohex-1-enecarbonyl-CoA. Anthraniloyl-CoA + Oxygen + 2 NADPH + 2 H+ <=> 2-Amino-5-oxocyclohex-1-enecarbonyl-CoA + H2O + 2 NADP+ (R03999, EC 1.14.13.40). Catalysed by anthraniloyl-CoA monooxygenase: K3756_10280.
* Benzonitrile => Benzamide. Benzonitrile + H2O <=> Benzamide (R05596, EC 4.2.1.84). Catalysed by nitrile hydratase subunit alpha: nthA (K3756_12075); nitrile hydratase subunit beta: nthB (K3756_12070).
* Benzamide => Benzoate. Benzamide + H2O <=> Benzoate + Ammonia (R05590, EC 3.5.1.4). Catalysed by amidase: K3756_09430, K3756_15090.

Name of this pathway: Aminobenzoate degradation - Sulfitobacter sp. S190
KEGG pathway susq00627
Class: Metabolism > Xenobiotics biodegradation and metabolism
